One subsystem of AGORA2 Salmonella enterica subsp enterica serovar Enteritidis str 77 0424, a genome-scale metabolic model of Salmonella enterica subsp enterica serovar Enteritidis str 77 0424, version 2.01: 18 reactions and 7 genes.

1. Hydrolysis of L-alanyl-L-aspartate, EC 3.4.11.23
   L-alanyl-L-aspartate + H2O ⇌ L-alanine + L-aspartate  (cytosol)
   Genes: SEEE0424_RS29180 or SEEE0424_RS36955 or SEEE0424_RS43230 or SEEE0424_RS36195 or SEEE0424_RS25415 or SEEE0424_RS36730 or (SEEE0424_RS25415 or SEEE0424_RS32315)

2. Hydrolysis of L-alanyl-L-glutamine, EC 3.4.11.23
   L-alanyl-L-glutamine + H2O ⇌ L-alanine + L-glutamine  (cytosol)
   Genes: SEEE0424_RS29180 or SEEE0424_RS36955 or SEEE0424_RS43230 or SEEE0424_RS36195 or SEEE0424_RS25415 or SEEE0424_RS36730 or (SEEE0424_RS25415 or SEEE0424_RS32315)

3. Hydrolysis of L-alanyl-L-glutamate, EC 3.4.11.23
   L-alanyl-L-glutamate + H2O ⇌ L-alanine + L-glutamate  (cytosol)
   Genes: SEEE0424_RS29180 or SEEE0424_RS36955 or SEEE0424_RS43230 or SEEE0424_RS36195 or SEEE0424_RS25415 or SEEE0424_RS36730 or (SEEE0424_RS25415 or SEEE0424_RS32315)

4. Hydrolysis of L-alanylglycine, EC 3.4.11.23
   L-alanylglycine + H2O ⇌ L-alanine + Glycine  (cytosol)
   Genes: SEEE0424_RS29180 or SEEE0424_RS36955 or SEEE0424_RS43230 or SEEE0424_RS36195 or SEEE0424_RS25415 or SEEE0424_RS36730 or (SEEE0424_RS32315 or SEEE0424_RS25415)

5. Hydrolysis of L-alanyl-L-histidine, EC 3.4.11.23
   L-alanyl-L-histidine + H2O ⇌ L-alanine + L-histidine  (cytosol)
   Genes: SEEE0424_RS29180 or SEEE0424_RS36955 or SEEE0424_RS43230 or SEEE0424_RS36195 or SEEE0424_RS25415 or SEEE0424_RS36730 or (SEEE0424_RS25415 or SEEE0424_RS32315)

6. Hydrolysis of L-alanyl-L-leucine, EC 3.4.11.23
   L-alanyl-L-leucine + H2O ⇌ L-alanine + L-leucine  (cytosol)
   Genes: SEEE0424_RS29180 or SEEE0424_RS36955 or SEEE0424_RS43230 or SEEE0424_RS36195 or SEEE0424_RS25415 or SEEE0424_RS36730 or (SEEE0424_RS25415 or SEEE0424_RS32315)

7. Hydrolysis of L-alanyl-L-threonine, EC 3.4.11.23
   L-alanyl-L-threonine + H2O ⇌ L-alanine + L-threonine  (cytosol)
   Genes: SEEE0424_RS29180 or SEEE0424_RS36955 or SEEE0424_RS43230 or SEEE0424_RS36195 or SEEE0424_RS25415 or SEEE0424_RS36730 or (SEEE0424_RS25415 or SEEE0424_RS32315)

8. Hydrolysis of L-methionyl-L-alanine, EC 3.4.11.23
   H2O + L-methionyl-L-alanine ⇌ L-alanine + L-methionine  (cytosol)
   Genes: SEEE0424_RS29180 or SEEE0424_RS36955 or SEEE0424_RS43230 or SEEE0424_RS36195 or SEEE0424_RS25415 or SEEE0424_RS36730 or (SEEE0424_RS32315 or SEEE0424_RS25415)

9. Hydrolysis of Glycyl-L-methionine, EC 3.4.11.23
   Glycyl-L-methionine + H2O ⇌ Glycine + L-methionine  (cytosol)
   Genes: SEEE0424_RS29180 or SEEE0424_RS36955 or SEEE0424_RS43230 or SEEE0424_RS36195 or SEEE0424_RS25415 or SEEE0424_RS36730 or (SEEE0424_RS32315 or SEEE0424_RS25415)

10. Hydrolysis of Glycyl-L-asparagine, EC 3.4.11.23
   Glycyl-L-asparagine + H2O ⇌ L-asparagine + Glycine  (cytosol)
   Genes: SEEE0424_RS29180 or SEEE0424_RS36955 or SEEE0424_RS43230 or SEEE0424_RS36195 or SEEE0424_RS25415 or SEEE0424_RS36730 or (SEEE0424_RS25415 or SEEE0424_RS32315)

11. Hydrolysis of Glycyl-L-aspartate, EC 3.4.11.23
   Glycyl-L-aspartate + H2O ⇌ L-aspartate + Glycine  (cytosol)
   Genes: SEEE0424_RS29180 or SEEE0424_RS36955 or SEEE0424_RS43230 or SEEE0424_RS36195 or SEEE0424_RS25415 or SEEE0424_RS36730 or (SEEE0424_RS25415 or SEEE0424_RS32315)

12. Hydrolysis of Glycyl-L-glutamine, EC 3.4.11.23
   Glycyl-L-glutamine + H2O ⇌ L-glutamine + Glycine  (cytosol)
   Genes: SEEE0424_RS29180 or SEEE0424_RS36955 or SEEE0424_RS43230 or SEEE0424_RS36195 or SEEE0424_RS25415 or SEEE0424_RS36730 or (SEEE0424_RS25415 or SEEE0424_RS32315)

13. Hydrolysis of Glycyl-L-glutamate, EC 3.4.11.23
   Glycyl-L-glutamate + H2O ⇌ L-glutamate + Glycine  (cytosol)
   Genes: SEEE0424_RS29180 or SEEE0424_RS36955 or SEEE0424_RS43230 or SEEE0424_RS36195 or SEEE0424_RS25415 or SEEE0424_RS36730 or (SEEE0424_RS25415 or SEEE0424_RS32315)

14. Hydrolysis of Glycylleucine, EC 3.4.11.2
   Glycylleucine + H2O ⇌ Glycine + L-leucine  (cytosol)
   Genes: SEEE0424_RS29180 or SEEE0424_RS36955 or SEEE0424_RS43230 or SEEE0424_RS36195 or SEEE0424_RS25415 or SEEE0424_RS36730 or (SEEE0424_RS32315 or SEEE0424_RS25415)

15. Hydrolysis of Glycylphenylalanine, EC 3.4.11.2
   Glycylphenylalanine + H2O ⇌ Glycine + L-phenylalanine  (cytosol)
   Genes: SEEE0424_RS29180 or SEEE0424_RS36955 or SEEE0424_RS43230 or SEEE0424_RS36195 or SEEE0424_RS25415 or SEEE0424_RS36730 or (SEEE0424_RS32315 or SEEE0424_RS25415)

16. Hydrolysis of Prolylglycine, EC 3.4.13.18
   Glycylproline + H2O ⇌ Glycine + L-proline  (cytosol)
   Genes: SEEE0424_RS29180 or SEEE0424_RS36955 or SEEE0424_RS43230 or SEEE0424_RS36195 or SEEE0424_RS25415 or SEEE0424_RS36730 or (SEEE0424_RS25415 or SEEE0424_RS32315)

17. Hydrolysis of Glycyl-L-tyrosine, EC 3.4.11.23
   Glycyl-L-tyrosine + H2O ⇌ Glycine + L-tyrosine  (cytosol)
   Genes: SEEE0424_RS29180 or SEEE0424_RS36955 or SEEE0424_RS43230 or SEEE0424_RS36195 or SEEE0424_RS25415 or SEEE0424_RS36730 or (SEEE0424_RS32315 or SEEE0424_RS25415)

18. Gly-Cys aminopeptidase
   Gly-Cys + H2O → L-cysteine + Glycine  (cytosol)
   Genes: SEEE0424_RS29180 or SEEE0424_RS36955 or SEEE0424_RS43230 or SEEE0424_RS36195 or SEEE0424_RS25415 or SEEE0424_RS36730 or (SEEE0424_RS25415 or SEEE0424_RS32315)

Genes: SEEE0424_RS29180, SEEE0424_RS36955, SEEE0424_RS43230, SEEE0424_RS36195, SEEE0424_RS25415, SEEE0424_RS36730, SEEE0424_RS32315

Subsystem: Peptide metabolism